Nitrogen metabolism in an organism or community that the file does not name
Subsystem of Model Exported from COBRA Toolbox (emilpaulitz/PCM), a genome-scale metabolic model of an organism or community that the file does not name. It holds 8 reactions and 8 genes.

1. ATP:carbamate phosphotransferase (R01395), EC 6.3.5.5
   Adenosine 5-triphosphate + Carbamate <=> Adenosine 5-diphosphate + H+, proton + Carbamoyl phosphate  (chloroplast)
   Genes: ATCol_0_1G36130 or ATCol_0_3G35660

2. L-glutamate:ferredoxin oxidoreductase (transaminating) (R00021), EC 1.4.7.1
   alpha-Ketoglutarate, 2-Oxoglutarate + Glutamine + 2 H+, proton + 2 Reduced ferredoxin => 2 Glutamate + 2 Oxidized ferredoxin  (chloroplast)
   Genes: ATCol_0_2G45610 or ATCol_0_5G12860 or ATCol_0_5G51060

3. L-glutamate:NADP+ oxidoreductase (deaminating) (R00248), EC 1.4.1.13, 1.4.1.3, 1.4.1.4
   H2O, water + Nicotinamide adenine dinucleotide phosphate + Glutamate <=> Nicotinamide adenine dinucleotide phosphate - reduced + Ammonia + alpha-Ketoglutarate, 2-Oxoglutarate + H+, proton  (chloroplast)
   Note: Imported from aragem model, gpr from Uniprot

4. L-glutamate:NAD+ oxidoreductase (transaminating) (R00093), EC 1.4.1.14
   Nicotinamide adenine dinucleotide - reduced + alpha-Ketoglutarate, 2-Oxoglutarate + Glutamine + H+, proton => Nicotinamide adenine dinucleotide + 2 Glutamate  (chloroplast)
   Genes: ATCol_0_5G51060

5. L-glutamate:NAD+ oxidoreductase (deaminating) (R00243), EC 1.4.1.14, 1.4.1.2, 1.4.1.3
   H2O, water + Nicotinamide adenine dinucleotide + Glutamate <=> Nicotinamide adenine dinucleotide - reduced + Ammonia + alpha-Ketoglutarate, 2-Oxoglutarate + H+, proton  (chloroplast)
   Genes: At5g53460
   Note: Imported from aragem model, gpr from Uniprot

6. L-glutamate:NADP+ oxidoreductase (transaminating) (R00114), EC 1.4.1.13
   Nicotinamide adenine dinucleotide phosphate - reduced + alpha-Ketoglutarate, 2-Oxoglutarate + Glutamine + H+, proton => Nicotinamide adenine dinucleotide phosphate + 2 Glutamate  (chloroplast)
   Genes: ATCol_0_5G51060

7. carbonate hydro-lyase (carbon-dioxide-forming) (R10092), EC 4.2.1.1
   H+, proton + Bicarbonate <=> H2O, water + CO2, carbon dioxide  (chloroplast)
   Genes: ATCol_0_3G10540

8. carbon-dioxide:ammonia ligase (ADP-forming,carbamate-phosphorylating) (R00149), EC 6.3.4.16
   H2O, water + 2 Adenosine 5-triphosphate + CO2, carbon dioxide + Ammonia => 2 Adenosine 5-diphosphate + Orthophosphate + 3 H+, proton + Carbamoyl phosphate  (chloroplast)
   Genes: At1g29900
   Note: Imported from aragem model, gpr from Uniprot